Methylocystis_spSB2 (SergioBordel/ModelsMethanotrophs): genome-scale metabolic model of an organism or community that the file does not name
File Methylocystis_spSB2.xml in the GitHub repository SergioBordel/ModelsMethanotrophs.

The model has 1337 reactions, 1451 metabolites and 642 genes. Metabolites by compartment: cytosol_0 1377, extracellular_0 72, unstated 2.
The model file names no subsystems; reactions are grouped by the subsystem or pathway that their identifiers have in BiGG, VMH, KEGG or MetaCyc, so a group may be only a fragment of its pathway.

Subsystems (reactions, genes):
- Reactions with no subsystem: 377, 255
- Exchange and demand reactions: 87, 0
- Transport: 66, 82
- Purine metabolism: 45, 27
- Porphyrin and chlorophyll metabolism: 39, 27
- Fatty acid biosynthesis: 38, 19
- Pyrimidine metabolism: 33, 24
- Glycine, serine and threonine metabolism: 25, 27
- Arginine and proline metabolism: 24, 20
- Valine, leucine and isoleucine degradation: 21, 15
- Cysteine and methionine metabolism: 19, 16
- Glycolysis / Gluconeogenesis: 19, 16
- Fatty acid elongation: 19, 8
- Metabolism of xenobiotics by cytochrome P450: 19, 1
- Phenylalanine, tyrosine and tryptophan biosynthesis: 18, 16
- Lipopolysaccharide biosynthesis: 18, 8
- Histidine metabolism: 16, 14
- Amino sugar and nucleotide sugar metabolism: 14, 10
- Pantothenate and CoA biosynthesis: 13, 8
- Terpenoid backbone biosynthesis: 13, 10
- Alanine, aspartate and glutamate metabolism: 13, 13
- Nicotinate and nicotinamide metabolism: 13, 10
- Glyoxylate and dicarboxylate metabolism: 13, 14
- Vitamin B6 metabolism: 12, 7
- Citrate cycle (TCA cycle): 12, 12
- Ubiquinone and other terpenoid-quinone biosynthesis: 12, 3
- One carbon pool by folate: 11, 9
- Valine, leucine and isoleucine biosynthesis: 10, 5
- Folate biosynthesis: 9, 6
- Riboflavin metabolism: 9, 3
- Glutathione metabolism: 8, 14
- Tryptophan metabolism: 8, 4
- beta-Alanine metabolism: 8, 9
- Glycerophospholipid metabolism: 8, 4
- Lysine biosynthesis: 8, 6
- Pyruvate metabolism: 8, 11
- Naphthalene degradation: 8, 2
- Peptidoglycan biosynthesis: 7, 6
- Fructose and mannose metabolism: 7, 6
- Primary bile acid biosynthesis: 7, 4
- Pentose phosphate pathway: 7, 6
- Methane metabolism: 6, 6
- Inositol phosphate metabolism: 6, 7
- Fatty Acid Degradation: 6, 9
- Starch and sucrose metabolism: 6, 4
- Anthocyanin biosynthesis: 6, 1
- Biotin metabolism: 6, 4
- Phenylpropanoid biosynthesis: 6, 1
- Streptomycin biosynthesis: 5, 7
- Propanoate metabolism: 5, 3
- Nitrogen metabolism: 5, 5
- Glycerolipid metabolism: 5, 4
- Tyrosine metabolism: 5, 5
- Phenylalanine metabolism: 5, 5
- Galactose metabolism: 5, 7
- Thiamine metabolism: 5, 4
- Lysine degradation: 5, 4
- Ascorbate and aldarate metabolism: 4, 4
- Geraniol degradation: 4, 2
- Retinol metabolism: 4, 2
- D-Glutamine and D-glutamate metabolism: 4, 2
- Isoquinoline alkaloid biosynthesis: 4, 2
- Drug metabolism - cytochrome P450: 4, 2
- Carotenoid biosynthesis: 3, 4
- alpha-Linolenic acid metabolism: 3, 1
- Taurine and hypotaurine metabolism: 3, 2
- Polycyclic aromatic hydrocarbon degradation: 3, 1
- Carbon fixation in photosynthetic organisms: 3, 3
- Synthesis and degradation of ketone bodies: 3, 2
- Pentose and glucuronate interconversions: 3, 4
- D-Alanine metabolism: 3, 2
- Chloroalkane and chloroalkene degradation: 3, 1
- Benzoate degradation: 2, 2
- Limonene and pinene degradation: 2, 1
- Caprolactam degradation: 2, 2
- glycerol-3-phosphate to cytochrome bo oxidase electron transfer: 2, 1
- Carbon fixation pathways in prokaryotes: 2, 4
- Steroid biosynthesis: 2, 1
- Sphingolipid metabolism: 2, 0
- Ether lipid metabolism: 2, 1
- D-Arginine and D-ornithine metabolism: 2, 1
- superpathway of chorismate metabolism: 2, 2
- Butanoate metabolism: 2, 1
- Polyketide sugar unit biosynthesis: 2, 1
- adenosylcobalamin biosynthesis II (aerobic): 2, 0
- aerobic respiration I (cytochrome c): 2, 3
- Sulfur metabolism: 2, 0
- Zeatin biosynthesis: 2, 1
- long-chain fatty acid activation: 2, 1
- Drug metabolism - other enzymes: 2, 2
- Lipid A-core biosynthesis (E. coli K-12): 2, 0
- Arachidonic acid metabolism: 2, 1
- superpathway of purines degradation in plants: 1, 1
- homospermidine biosynthesis: 1, 1
- (aminomethyl)phosphonate degradation: 1, 1
- Chlorocyclohexane and chlorobenzene degradation: 1, 2
- Tropane, piperidine and pyridine alkaloid biosynthesis: 1, 1
- Phosphonate and phosphinate metabolism: 1, 1
- iron reduction and absorption: 1, 0
- pyruvate fermentation to opines: 1, 1
- L-proline biosynthesis II (from arginine): 1, 1
- Clavulanic acid biosynthesis: 1, 1
- acetyl-CoA fermentation to butanoate II: 1, 1
- Indole alkaloid biosynthesis: 1, 1
- superoxide radicals degradation: 1, 2
- rubber biosynthesis: 1, 1
- sophoraflavanone G biosynthesis: 1, 1
- superpathway of phospholipid biosynthesis II (plants): 1, 2
- ATP biosynthesis: 1, 6
- lactose degradation II: 1, 0
- Toluene degradation: 1, 1
- Cyanoamino acid metabolism: 1, 1
- L-methionine salvage from L-homocysteine: 1, 0
- C5-Branched dibasic acid metabolism: 1, 2
- L-lysine biosynthesis V: 1, 1
- Sesquiterpenoid and triterpenoid biosynthesis: 1, 2
- Atrazine degradation: 1, 0
- superpathway of cytosolic glycolysis (plants), pyruvate dehydrogenase and TCA cycle: 1, 3
- arsenic detoxification (mammals): 1, 1
- superpathway of histidine, purine, and pyrimidine biosynthesis: 1, 0
- Aminobenzoate degradation: 1, 1
- sedoheptulose bisphosphate bypass: 1, 1
- L-cysteine degradation III: 1, 1
- 2'-deoxymugineic acid phytosiderophore biosynthesis: 1, 0
- superpathway of (Kdo)2-lipid A biosynthesis: 1, 0
- Monoterpenoid biosynthesis: 1, 1
- Fluorobenzoate degradation: 1, 1
- Isoflavonoid biosynthesis: 1, 1
- Glycosphingolipid biosynthesis - ganglio series: 1, 1
- L-valine degradation I: 1, 1

Biomass reaction GramNegativeBiomass auto biomass: 35.5403 H2O + 40.1102 ATP + 0.00309647 NAD + 0.00309647 NADP + 0.00309647 CoA + 0.00309647 FAD + 0.00309647 Pyridoxal phosphate + 0.00309647 S-Adenosyl-L-methionine + 0.219088 L-Glutamate + 0.00309647 Heme + 0.00309647 Mn2+ + 0.50987 Glycine + 0.00309647 Zn2+ + 0.427934 L-Alanine + 0.135407 GTP + 0.285438 L-Lysine + 0.200831 L-Aspartate + 0.00309647 GSH + 0.00309647 Sulfate + 0.246697 L-Arginine + 0.0841036 CTP + 0.219088 L-Glutamine + 0.179456 L-Serine + 0.00309647 TPP + 0.00309647 Cu2+ + 0.127801 L-Methionine + 0.0908319 UTP + 0.00309647 Ca2+ + 0.0472019 L-Tryptophan + 0.154519 L-Phenylalanine + 0.120677 L-Tyrosine + 0.0761465 L-Cysteine + 0.00309647 Tetrahydrofolate + 0.00309647 Cl- + 0.375389 L-Leucine + 0.0160207 dATP + 0.00309647 Putrescine + 0.0792636 L-Histidine + 0.184355 L-Proline + 0.200831 L-Asparagine + 0.00309647 Co2+ + 0.352233 L-Valine + 0.211073 L-Threonine + 0.00309647 Calomide + 0.00309647 10-Formyltetrahydrofolate + 0.00309647 K+ + 0.00309647 Riboflavin + 0.0160207 dGTP + 0.00309647 Mg + 0.00309647 Spermidine + 0.241799 L-Isoleucine + 0.00309647 5-Methyltetrahydrofolate + 0.0160207 dCTP + 0.0160207 TTP + 0.00309647 Siroheme + 0.0250106 Bactoprenyl diphosphate + 0.00309647 Fe2+ + 0.00309647 fe3 + 0.00309647 ACP + 0.00309647 2-Demethylmenaquinone 8 + 0.0250106 core oligosaccharide lipid A + 0.00309647 Menaquinone 8 + 0.010648 phosphatidylethanolamine dioctadecanoyl + 0.010648 Phosphatidylglycerol dioctadecanoyl + 0.00309647 Ubiquinone-8 + 0.0250106 Peptidoglycan polymer (n subunits) + 0.010648 Diisoheptadecanoylphosphatidylethanolamine + 0.010648 Dianteisoheptadecanoylphosphatidylethanolamine + 0.010648 Diisoheptadecanoylphosphatidylglycerol + 0.010648 Dianteisoheptadecanoylphosphatidylglycerol + 0.010648 Stearoylcardiolipin (B. subtilis) + 0.010648 Isoheptadecanoylcardiolipin (B. subtilis) + 0.010648 Anteisoheptadecanoylcardiolipin (B. subtilis) + Protein biosynthesis + DNA replication + RNA transcription => 40 ADP + 39.9969 Phosphate + 0.484601 PPi + 40 H+ + 0.00309647 Dimethylbenzimidazole + 0.00309647 Cobinamide + Biomass + 0.00309647 apo-ACP + 0.0250106 Peptidoglycan polymer (n-1 subunits)